Sulfolipid Biosynthesis in an organism or community that the file does not name
Subsystem of bg11-EX_photon_e:478.046-control_6h_30Context_Model (extrevaro/e-merlin), a genome-scale metabolic model of an organism or community that the file does not name. It holds 10 reactions and 2 genes.
The model file names no subsystems; reactions are grouped by the subsystem or pathway that their identifiers have in BiGG, VMH, KEGG or MetaCyc, so a group may be only a fragment of its pathway.

1. UDP-6-sulfo-6-deoxyglucose sulfohydrolase (SQD1), EC 3.13.1.1
   H+ + UDPglucose + Sulfite => H2O + UDP-6-sulfoquinovose  (cytosol)
   Genes: SGL_RS04850

2. Sulfoquinovosyltransferase  (n-C16 0) (SQD2_160)
   H2O + 1,2-Diacyl-sn-glycerol (dihexadecanoyl, n-C16:0) + UDP-6-sulfoquinovose => H+ + UDP C9H11N2O12P2 + Sulfoquinovosyldiacylglycerol (n-C16 0)  (cytosol)
   Genes: SGL_RS12975

3. Sulfoquinovosyltransferase  (n-C16 1) (SQD2_161)
   H2O + 1,2-Diacyl-sn-glycerol (dihexadec-9-enoyl, n-C16:1) + UDP-6-sulfoquinovose => H+ + UDP C9H11N2O12P2 + Sulfoquinovosyldiacylglycerol (n-C16 1)  (cytosol)
   Genes: SGL_RS12975

4. Sulfoquinovosyltransferase  (n-C18 3) (SQD2_183_6_9_12)
   H2O + 1,2-Diacyl-sn-glycerol (dioctadec-6-9-12-trienoyl, n-C18 3) + UDP-6-sulfoquinovose => H+ + UDP C9H11N2O12P2 + Sulfoquinovosyldiacylglycerol (n-C18 3)  (cytosol)
   Genes: SGL_RS12975

5. Sulfoquinovosyltransferase  (n-C18 0) (SQD2_180)
   H2O + 1,2-Diacyl-sn-glycerol (dioctadecanoyl, n-C18:0) + UDP-6-sulfoquinovose => H+ + UDP C9H11N2O12P2 + Sulfoquinovosyldiacylglycerol (n-C18 0)  (cytosol)
   Genes: SGL_RS12975

6. Sulfoquinovosyltransferase  (n-C18 1) (SQD2_181)
   H2O + 1,2-Diacyl-sn-glycerol (dioctadec-11-enoyl, n-C18:1) + UDP-6-sulfoquinovose => H+ + UDP C9H11N2O12P2 + Sulfoquinovosyldiacylglycerol (n-C18 1)  (cytosol)
   Genes: SGL_RS12975

7. Sulfoquinovosyltransferase  (n-C18 1) (SQD2_181_9)
   H2O + 1,2-Diacyl-sn-glycerol (dioctadec-9-enoyl, n-C18 1) + UDP-6-sulfoquinovose => H+ + UDP C9H11N2O12P2 + Sulfoquinovosyldiacylglycerol (n-C18 1)  (cytosol)
   Genes: SGL_RS12975

8. Sulfoquinovosyltransferase  (n-C18 2) (SQD2_182_9_12)
   H2O + 1,2-Diacyl-sn-glycerol (dioctadec-9-12-dienoyl, n-C18 2) + UDP-6-sulfoquinovose => H+ + UDP C9H11N2O12P2 + Sulfoquinovosyldiacylglycerol (n-C18 2)  (cytosol)
   Genes: SGL_RS12975

9. Sulfoquinovosyltransferase  (n-C18 3) (SQD2_183_9_12_15)
   H2O + 1,2-Diacyl-sn-glycerol (dioctadec-9-12-15-trienoyl, n-C18 3) + UDP-6-sulfoquinovose => H+ + UDP C9H11N2O12P2 + Sulfoquinovosyldiacylglycerol (n-C18 3)  (cytosol)
   Genes: SGL_RS12975

10. Sulfoquinovosyltransferase  (n-C18 4) (SQD2_184_6_9_12_15)
   H2O + 1,2-Diacyl-sn-glycerol (dioctadec-6-9-12-15-tetraenoyl, n-C18 4) + UDP-6-sulfoquinovose => H+ + UDP C9H11N2O12P2 + Sulfoquinovosyldiacylglycerol (n-C18 4)  (cytosol)
   Genes: SGL_RS12975

Genes: SGL_RS12975, SGL_RS04850